EMBL GEMs Fusobacterium russii ATCC 25533 593A: Energy Metabolism
Organism: Fusobacterium russii ATCC 25533 593A
3 reactions and 2 genes.
The model file names no subsystems; reactions are grouped by the subsystem or pathway that their identifiers have in BiGG, VMH, KEGG or MetaCyc, so a group may be only a fragment of its pathway.

1. Flavodoxin : nadp reductase (FLNDPR2r)
   2 Flavodoxin reduced + H+ + Nicotinamide adenine dinucleotide - reduced + 2 Nicotinamide adenine dinucleotide phosphate ⇌ 2 Flavodoxin semi oxidized + Nicotinamide adenine dinucleotide + 2 Nicotinamide adenine dinucleotide phosphate - reduced  (cytosol)

2. Ferredoxin NADPH linked hydrogenase (HYDFDN2r)
   2 H2 + Nicotinamide adenine dinucleotide phosphate + Ferredoxin (oxidized form 4:2) ⇌ 3 H+ + Nicotinamide adenine dinucleotide phosphate - reduced + Ferredoxin (reduced form 4:2)  (cytosol)

3. NAD:FAD oxidoreductase (NADFADOR)
   Flavin adenine dinucleotide reduced + 2 Nicotinamide adenine dinucleotide + Ferredoxin (reduced form 4:2) ⇌ Flavin adenine dinucleotide oxidized + 2 Nicotinamide adenine dinucleotide - reduced + Ferredoxin (oxidized form 4:2)  (cytosol)
   Genes: WP_022819057.1 and WP_022819058.1

Genes: WP_022819057.1, WP_022819058.1